Phosphatidylcholine Biosynthesis PC(14:0/20:4(8Z,11Z,14Z,17Z)) (SMP0069998, PW071014)

Organism: Mus musculus
Category: Metabolite Pathway / Metabolic
Propagated by homology from PW015105

Summary:
Phosphatidylcholines (PC) are a class of phospholipids that incorporate a phosphocholine headgroup into a diacylglycerol backbone. They are the most abundant phospholipid in eukaryotic cell membranes and has both structural and signalling roles. In eukaryotes, there exist two phosphatidylcholine biosynthesis pathways: the Kennedy pathway and the methylation pathway. The Kennedy pathway begins with the direct phosphorylation of free choline into phosphocholine followed by conversion into CDP-choline and subsequently phosphatidylcholine. It is the major synthesis route in animals. The methylation pathway involves the 3 successive methylations of phosphatidylethanolamine to form phosphatidylcholine. The first reaction of the Kennedy pathway involves the cytosol-localized enzyme choline/ethanolamine kinase catalyzing the conversion of choline into phosphocholine. Second, choline-phosphate cytidylyltransferase, localized to the endoplasmic reticulum membrane, catalyzes the conversion of phosphocholine to CDP-choline. Last, choline/ethanolaminephosphotransferase catalyzes phosphatidylcholine biosynthesis from CDP-choline. It requires either magnesium or manganese ions as cofactors. A parallel Kennedy pathway forms phosphatidylethanolamine from ethanolamine - the only difference being a different enzyme, ethanolamine-phosphate cytidylyltransferase, catalyzing the second step. Phosphatidylethanolamine is also synthesized from phosphatidylserine in the mitochondrial membrane by phosphatidylserine decarboxylase. Phosphatidylethanolamine funnels into the methylation pathway in which phosphatidylethanolamine N-methyltransferase (PEMT) then catalyzes three sequential N-methylation steps to convert phosphatidylethanolamine to phosphatidylcholine. PEMT uses S-adenosyl-L-methionine as a methyl donor.

Reactions and transport:
1. PS(14:0/20:4(8Z,11Z,14Z,17Z)) => Carbon dioxide + PE(14:0/20:4(8Z,11Z,14Z,17Z)); enzyme: Phosphatidylserine decarboxylase proenzyme, mitochondrial (Pisd)
2. Transport: PE(14:0/20:4(8Z,11Z,14Z,17Z)) [Endoplasmic Reticulum Membrane] => PE(14:0/20:4(8Z,11Z,14Z,17Z)) [Mitochondrial membrane]
3. Transport: PE(14:0/20:4(8Z,11Z,14Z,17Z)) [Mitochondrial Inner Membrane] => PE(14:0/20:4(8Z,11Z,14Z,17Z)) [Mitochondrial membrane]
4. PE(14:0/20:4(8Z,11Z,14Z,17Z)) + S-Adenosylmethionine => S-Adenosylhomocysteine + PE-NMe(14:0/20:4(8Z,11Z,14Z,17Z)); enzyme: Phosphatidylethanolamine N-methyltransferase (Pemt)
5. S-Adenosylmethionine + PE-NMe(14:0/20:4(8Z,11Z,14Z,17Z)) => PE-NMe2(14:0/20:4(8Z,11Z,14Z,17Z)) + S-Adenosylhomocysteine; enzyme: Phosphatidylethanolamine N-methyltransferase (Pemt); EC 2.1.1.71
6. PE-NMe2(14:0/20:4(8Z,11Z,14Z,17Z)) + S-Adenosylmethionine => S-Adenosylhomocysteine + PC(14:0/20:4(8Z,11Z,14Z,17Z)); enzyme: Phosphatidylethanolamine N-methyltransferase (Pemt); EC 2.1.1.71
7. Transport: PC(14:0/20:4(8Z,11Z,14Z,17Z)) [Endoplasmic Reticulum Membrane] => PC(14:0/20:4(8Z,11Z,14Z,17Z)) [Mitochondrial membrane]
8. Ethanolamine + Adenosine triphosphate => Adenosine diphosphate + Hydrogen Ion + O-Phosphoethanolamine; enzyme: Choline kinase alpha (Chka); EC 2.7.1.82
9. Cytidine triphosphate + O-Phosphoethanolamine => CDP-Ethanolamine + Pyrophosphate; enzyme: Ethanolamine-phosphate cytidylyltransferase (Pcyt2); EC 2.7.7.14
10. CDP-Ethanolamine + DG(14:0/20:4(8Z,11Z,14Z,17Z)/0:0) => Cytidine monophosphate + PE(14:0/20:4(8Z,11Z,14Z,17Z)); enzyme: Choline/ethanolaminephosphotransferase 1 (Cept1)
11. Choline + Adenosine triphosphate => Adenosine diphosphate + Phosphorylcholine; enzyme: Choline kinase alpha (Chka)
12. Cytidine triphosphate + Phosphorylcholine => CDP-Choline + Pyrophosphate; enzyme: Choline-phosphate cytidylyltransferase A (Pcyt1a); EC 2.7.7.15
13. DG(14:0/20:4(8Z,11Z,14Z,17Z)/0:0) + CDP-Choline => Cytidine monophosphate + Hydrogen Ion + PC(14:0/20:4(8Z,11Z,14Z,17Z)); enzyme: Choline/ethanolaminephosphotransferase 1 (Cept1)

Proteins:
Choline-phosphate cytidylyltransferase A (Pcyt1a, P49586); Ethanolamine-phosphate cytidylyltransferase (Pcyt2, Q922E4); Choline kinase alpha (Chka, O54804); Choline/ethanolaminephosphotransferase 1 (Cept1, Q8BGS7); Phosphatidylethanolamine N-methyltransferase (Pemt, Q61907); Phosphatidylserine decarboxylase proenzyme, mitochondrial (Pisd, Q8BSF4)

Metabolites:
Adenosine diphosphate; Adenosine triphosphate; CDP-Choline; CDP-Ethanolamine; Carbon dioxide; Choline; Cytidine monophosphate; Cytidine triphosphate; DG(14:0/20:4(8Z,11Z,14Z,17Z)/0:0); Ethanolamine; Hydrogen Ion; O-Phosphoethanolamine; PC(14:0/20:4(8Z,11Z,14Z,17Z)); PE(14:0/20:4(8Z,11Z,14Z,17Z)); PE-NMe(14:0/20:4(8Z,11Z,14Z,17Z)); PE-NMe2(14:0/20:4(8Z,11Z,14Z,17Z)); PS(14:0/20:4(8Z,11Z,14Z,17Z)); Phosphorylcholine; Pyrophosphate; S-Adenosylhomocysteine; S-Adenosylmethionine

References:
PMID 15489334, PMID 21183079, PMID 19468303, PMID 15161093, PMID 12693553